Transport in an organism or community that the file does not name
Subsystem of NT5013 (franciscozorrilla/melanie_screen_GEMs), a genome-scale metabolic model of an organism or community that the file does not name. It holds 86 reactions and 85 genes.
The model file names no subsystems; reactions are grouped by the subsystem or pathway that their identifiers have in BiGG, VMH, KEGG or MetaCyc, so a group may be only a fragment of its pathway.

1. 2  hydroxymethyl phenol transport inout via proton symport (2HXMPt6)
   H+ [extracellular space] + 2 Hydroxymethyl phenol [extracellular space] <=> H+ [cytosol] + 2 Hydroxymethyl phenol [cytosol]

2. 2 Phosphoglycolate transport inout via proton symport (2PGLYCt6)
   H+ [extracellular space] + 2-Phosphoglycolate [extracellular space] <=> 2-Phosphoglycolate [cytosol] + H+ [cytosol]

3. N-Acetyl-D-glucosamine transport via PEP:Pyr PTS (ACGApts)
   Phosphoenolpyruvate [cytosol] + N-Acetyl-D-glucosamine [extracellular space] => N-Acetyl-D-glucosamine 6-phosphate [cytosol] + Pyruvate [cytosol]
   Genes: (NZ_CABKNR010000011_1_953 and NZ_CABKNR010000016_1_284) or (NZ_CABKNR010000016_1_284 and NZ_CABKNR010000016_1_285)

4. L-alanine transport via ABC system (ALAabc)
   ATP [cytosol] + H2O [cytosol] + L-Alanine [extracellular space] => ADP [cytosol] + L-Alanine [cytosol] + H+ [cytosol] + Phosphate [cytosol]
   Genes: (NZ_CABKNR010000016_1_4 and NZ_CABKNR010000016_1_5) or (NZ_CABKNR010000016_1_3 and NZ_CABKNR010000016_1_4 and NZ_CABKNR010000016_1_5 and NZ_CABKNR010000016_1_6)

5. L-arabinose transport via ABC system (ARBabc), EC 3.6.3.17
   ATP [cytosol] + H2O [cytosol] + L-Arabinose [extracellular space] => ADP [cytosol] + L-Arabinose [cytosol] + H+ [cytosol] + Phosphate [cytosol]
   Genes: NZ_CABKNR010000015_1_87 and NZ_CABKNR010000015_1_92

6. L-arabinose transport via proton symport (ARBt2r)
   L-Arabinose [extracellular space] + H+ [extracellular space] <=> L-Arabinose [cytosol] + H+ [cytosol]
   Genes: NZ_CABKNR010000011_1_815

7. Arbutin transport via PEPPyr PTS (ARBTpts)
   Phosphoenolpyruvate [cytosol] + Arbutin [extracellular space] => Arbutin 6-phosphate [cytosol] + Pyruvate [cytosol]
   Genes: NZ_CABKNR010000011_1_953 and NZ_CABKNR010000016_1_284

8. Calcium efflux  via ABC system (CA2abc1), EC 3.6.3, 3.6.3.8
   ATP [cytosol] + Calcium [cytosol] + H2O [cytosol] => ADP [cytosol] + H+ [cytosol] + Phosphate [cytosol] + Calcium [extracellular space]
   Genes: NZ_CABKNR010000016_1_296

9. Cadmium transport out via ABC system (CD2abc1), EC 3.6.3.46
   ATP [cytosol] + Cadmium [cytosol] + H2O [cytosol] => ADP [cytosol] + H+ [cytosol] + Phosphate [cytosol] + Cadmium [extracellular space]
   Genes: NZ_CABKNR010000013_1_199 or NZ_CABKNR010000013_1_35

10. Choline transport via ABC system (CHLabc)
   ATP [cytosol] + H2O [cytosol] + Choline [extracellular space] => ADP [cytosol] + Choline [cytosol] + H+ [cytosol] + Phosphate [cytosol]
   Genes: NZ_CABKNR010000015_1_100 or NZ_CABKNR010000015_1_60

11. Choline sulfate transport in via ABC system (CHOLSabc_1)
   ATP [cytosol] + H2O [cytosol] + Choline sulfate [extracellular space] => ADP [cytosol] + H+ [cytosol] + Phosphate [cytosol] + Choline sulfate [cytosol]
   Genes: NZ_CABKNR010000015_1_100

12. Cobalt transport via ABC system (COabc)
   ATP [cytosol] + H2O [cytosol] + Co2+ [extracellular space] => ADP [cytosol] + Co2+ [cytosol] + H+ [cytosol] + Phosphate [cytosol]
   Genes: NZ_CABKNR010000015_1_224 or (NZ_CABKNR010000012_1_71 and NZ_CABKNR010000012_1_72 and NZ_CABKNR010000012_1_73)

13. COAt
   Coenzyme A [extracellular space] <=> Coenzyme A [cytosol]

14. L-carnitine transport via ABC system (CRNabc)
   ATP [cytosol] + H2O [cytosol] + L-Carnitine [extracellular space] => ADP [cytosol] + L-Carnitine [cytosol] + H+ [cytosol] + Phosphate [cytosol]
   Genes: NZ_CABKNR010000015_1_100 or NZ_CABKNR010000015_1_60

15. Chromate transport out via proton antiport (CRO4t3)
   H+ [extracellular space] + Chromate [cytosol] => H+ [cytosol] + Chromate [extracellular space]

16. Copper export via ATPase (Cut1), EC 3.6.3.4
   ATP [cytosol] + Cu2+ [cytosol] + H2O [cytosol] => ADP [cytosol] + H+ [cytosol] + Phosphate [cytosol] + Cu2+ [extracellular space]
   Genes: NZ_CABKNR010000011_1_827

17. L-cysteine transport via ABC system (CYSabc), EC 3.6.3.21
   ATP [cytosol] + H2O [cytosol] + L-Cysteine [extracellular space] => ADP [cytosol] + L-Cysteine [cytosol] + H+ [cytosol] + Phosphate [cytosol]

18. Dodecanoate transport via proton symport (DDCAt2pp)
   Dodecanoate (n-C12:0) [periplasm] + H+ [periplasm] => Dodecanoate (n-C12:0) [cytosol] + H+ [cytosol]

19. Iron (II) transport via ABC system (FE2abc)
   ATP [cytosol] + H2O [cytosol] + Fe2+ [extracellular space] => ADP [cytosol] + Fe2+ [cytosol] + H+ [cytosol] + Phosphate [cytosol]
   Genes: NZ_CABKNR010000011_1_598 or NZ_CABKNR010000014_1_39 or (NZ_CABKNR010000011_1_411 and NZ_CABKNR010000014_1_39)

20. Iron (III) transport via ABC system (FE3abc), EC 3.6.3.30
   ATP [cytosol] + H2O [cytosol] + Fe3+ [extracellular space] => ADP [cytosol] + Fe3+ [cytosol] + H+ [cytosol] + Phosphate [cytosol]
   Genes: NZ_CABKNR010000011_1_229

21. Folate transport via proton simport (FOLt)
   H+ [extracellular space] + Folate [extracellular space] <=> H+ [cytosol] + Folate [cytosol]

22. Formate transport in via proton symport (FORt2)
   Formate [extracellular space] + H+ [extracellular space] => Formate [cytosol] + H+ [cytosol]
   Genes: NZ_CABKNR010000016_1_153

23. D-fructose transport via PEP:Pyr PTS (FRUpts)
   Phosphoenolpyruvate [cytosol] + D-Fructose [extracellular space] => D-Fructose 1-phosphate [cytosol] + Pyruvate [cytosol]
   Genes: NZ_CABKNR010000016_1_286 or (NZ_CABKNR010000011_1_953 and NZ_CABKNR010000016_1_284) or (NZ_CABKNR010000016_1_284 and NZ_CABKNR010000016_1_285) or (NZ_CABKNR010000011_1_953 and NZ_CABKNR010000016_1_284 and NZ_CABKNR010000016_1_286)

24. D-galactose transport via ABC system (GALabc), EC 3.6.3.17
   ATP [cytosol] + H2O [cytosol] + D-Galactose [extracellular space] => ADP [cytosol] + D-Galactose [cytosol] + H+ [cytosol] + Phosphate [cytosol]
   Genes: NZ_CABKNR010000011_1_863

25. Galactitol transport via PEP:Pyr PTS (GALTpts)
   Phosphoenolpyruvate [cytosol] + Galactitol [extracellular space] => Galactitol 1-phosphate [cytosol] + Pyruvate [cytosol]
   Genes: NZ_CABKNR010000016_1_284 and NZ_CABKNR010000016_1_285

26. D-glucosamine transport via PEP:Pyr PTS (GAMpts)
   Phosphoenolpyruvate [cytosol] + D-Glucosamine [extracellular space] => D-Glucosamine 6-phosphate [cytosol] + Pyruvate [cytosol]
   Genes: (NZ_CABKNR010000011_1_953 and NZ_CABKNR010000016_1_284) or (NZ_CABKNR010000016_1_284 and NZ_CABKNR010000016_1_285)

27. Gamma butyrobetaine transport in via ABC system (GBBTNabc)
   ATP [cytosol] + H2O [cytosol] + Gamma-butyrobetaine [extracellular space] => ADP [cytosol] + Gamma-butyrobetaine [cytosol] + H+ [cytosol] + Phosphate [cytosol]
   Genes: NZ_CABKNR010000015_1_100

28. D-glucose transport via PEP:Pyr PTS (GLCpts)
   Phosphoenolpyruvate [cytosol] + D-Glucose [extracellular space] => D-Glucose 6-phosphate [cytosol] + Pyruvate [cytosol]
   Genes: (NZ_CABKNR010000011_1_953 and NZ_CABKNR010000016_1_284) or (NZ_CABKNR010000016_1_284 and NZ_CABKNR010000016_1_285)

29. L-glutamine transport via ABC system (GLNabc), EC 3.6.3.21
   ATP [cytosol] + H2O [cytosol] + L-Glutamine [extracellular space] => ADP [cytosol] + L-Glutamine [cytosol] + H+ [cytosol] + Phosphate [cytosol]
   Genes: NZ_CABKNR010000011_1_461 or NZ_CABKNR010000011_1_989 or (NZ_CABKNR010000011_1_987 and NZ_CABKNR010000012_1_112 and NZ_CABKNR010000016_1_191) or (NZ_CABKNR010000012_1_111 and NZ_CABKNR010000012_1_112 and NZ_CABKNR010000012_1_113)

30. L-glutamate transport via ABC system (GLUabc), EC 3.6.3.21
   ATP [cytosol] + H2O [cytosol] + L-Glutamate [extracellular space] => ADP [cytosol] + L-Glutamate [cytosol] + H+ [cytosol] + Phosphate [cytosol]
   Genes: NZ_CABKNR010000011_1_988 and NZ_CABKNR010000011_1_989

31. Glycine betaine transport via ABC system (GLYBabc)
   ATP [cytosol] + H2O [cytosol] + Glycine betaine [extracellular space] => ADP [cytosol] + Glycine betaine [cytosol] + H+ [cytosol] + Phosphate [cytosol]
   Genes: NZ_CABKNR010000014_1_106 or NZ_CABKNR010000015_1_100 or NZ_CABKNR010000015_1_60

32. Glycine betaine transport via proton symport, reversible (GLYBt2r)
   Glycine betaine [extracellular space] + H+ [extracellular space] <=> Glycine betaine [cytosol] + H+ [cytosol]

33. Sn-Glycerol 3-phosphate transport via ABC system (GLYC3Pabc), EC 3.6.3.20
   ATP [cytosol] + H2O [cytosol] + Glycerol 3-phosphate [extracellular space] => ADP [cytosol] + Glycerol 3-phosphate [cytosol] + H+ [cytosol] + Phosphate [cytosol]
   Genes: (NZ_CABKNR010000011_1_1069 and NZ_CABKNR010000016_1_197) or (NZ_CABKNR010000015_1_85 and NZ_CABKNR010000015_1_86)

34. Bicarbonate transport via ABC (HCO3abc)
   ATP [cytosol] + H2O [cytosol] + Bicarbonate [extracellular space] => ADP [cytosol] + H+ [cytosol] + Bicarbonate [cytosol] + Phosphate [cytosol]
   Genes: NZ_CABKNR010000013_1_159

35. Mercury transport (HGt)
   Hg2+ [extracellular space] <=> Hg2+ [cytosol]

36. L-histidine transport via ABC system (HISabc), EC 3.6.3.21
   ATP [cytosol] + H2O [cytosol] + L-Histidine [extracellular space] => ADP [cytosol] + H+ [cytosol] + L-Histidine [cytosol] + Phosphate [cytosol]
   Genes: NZ_CABKNR010000011_1_229

37. Hydroquinone transport inout via proton symport (HQNt6)
   H+ [extracellular space] + Hydroquinone [extracellular space] <=> H+ [cytosol] + Hydroquinone [cytosol]

38. L-isoleucine transport via ABC system (ILEabc)
   ATP [cytosol] + H2O [cytosol] + L-Isoleucine [extracellular space] => ADP [cytosol] + H+ [cytosol] + L-Isoleucine [cytosol] + Phosphate [cytosol]
   Genes: (NZ_CABKNR010000016_1_4 and NZ_CABKNR010000016_1_5) or (NZ_CABKNR010000016_1_3 and NZ_CABKNR010000016_1_4 and NZ_CABKNR010000016_1_5 and NZ_CABKNR010000016_1_6)

39. Inositol transport in via ABC transport (INSTabc)
   ATP [cytosol] + H2O [cytosol] + Myo-Inositol [extracellular space] => ADP [cytosol] + H+ [cytosol] + Myo-Inositol [cytosol] + Phosphate [cytosol]
   Genes: NZ_CABKNR010000015_1_88

40. Lactose transport via ABC system (import) (LCTSabc)
   ATP [cytosol] + H2O [cytosol] + Lactose [extracellular space] => ADP [cytosol] + H+ [cytosol] + Lactose [cytosol] + Phosphate [cytosol]
   Genes: NZ_CABKNR010000015_1_86

41. Cysteate transport via ABC system (LCYSTabc)
   ATP [cytosol] + H2O [cytosol] + L-Cysteate [extracellular space] => ADP [cytosol] + H+ [cytosol] + Phosphate [cytosol] + L-Cysteate [cytosol]
   Genes: NZ_CABKNR010000013_1_163

42. L-leucine transport via ABC system (LEUabc)
   ATP [cytosol] + H2O [cytosol] + L-Leucine [extracellular space] => ADP [cytosol] + H+ [cytosol] + L-Leucine [cytosol] + Phosphate [cytosol]
   Genes: (NZ_CABKNR010000016_1_4 and NZ_CABKNR010000016_1_5) or (NZ_CABKNR010000016_1_3 and NZ_CABKNR010000016_1_4 and NZ_CABKNR010000016_1_5 and NZ_CABKNR010000016_1_6)

43. Maltose transport via ABC system (MALTabc), EC 3.6.3.19
   ATP [cytosol] + H2O [cytosol] + Maltose [extracellular space] => ADP [cytosol] + H+ [cytosol] + Maltose [cytosol] + Phosphate [cytosol]
   Genes: (NZ_CABKNR010000011_1_1069 and NZ_CABKNR010000016_1_197) or (NZ_CABKNR010000011_1_297 and NZ_CABKNR010000016_1_198) or (NZ_CABKNR010000015_1_92 and NZ_CABKNR010000015_1_93) or (NZ_CABKNR010000016_1_197 and NZ_CABKNR010000016_1_199)

44. Maltose transport via PEP:Pyr PTS (MALTpts)
   Phosphoenolpyruvate [cytosol] + Maltose [extracellular space] => Maltose 6'-phosphate [cytosol] + Pyruvate [cytosol]
   Genes: (NZ_CABKNR010000011_1_953 and NZ_CABKNR010000016_1_284) or (NZ_CABKNR010000016_1_284 and NZ_CABKNR010000016_1_285)

45. D-mannose transport via PEP:Pyr PTS (MANpts)
   Phosphoenolpyruvate [cytosol] + D-Mannose [extracellular space] => D-Mannose 6-phosphate [cytosol] + Pyruvate [cytosol]
   Genes: (NZ_CABKNR010000011_1_953 and NZ_CABKNR010000016_1_284) or (NZ_CABKNR010000016_1_284 and NZ_CABKNR010000016_1_285)

46. L-methionine transport via ABC system (METabc)
   ATP [cytosol] + H2O [cytosol] + L-Methionine [extracellular space] => ADP [cytosol] + H+ [cytosol] + L-Methionine [cytosol] + Phosphate [cytosol]
   Genes: NZ_CABKNR010000012_1_111 or (NZ_CABKNR010000011_1_697 and NZ_CABKNR010000011_1_698 and NZ_CABKNR010000011_1_699)

47. L methionine S oxide transport via ABC system (METSabc)
   ATP [cytosol] + H2O [cytosol] + L Methionine S oxide [extracellular space] => ADP [cytosol] + H+ [cytosol] + Phosphate [cytosol] + L Methionine S oxide [cytosol]
   Genes: NZ_CABKNR010000012_1_111 or (NZ_CABKNR010000011_1_697 and NZ_CABKNR010000011_1_698 and NZ_CABKNR010000011_1_699)

48. L methionine R oxide transport via ABC system (METSRabc)
   ATP [cytosol] + H2O [cytosol] + L methionine R oxide [extracellular space] => ADP [cytosol] + H+ [cytosol] + Phosphate [cytosol] + L methionine R oxide [cytosol]
   Genes: NZ_CABKNR010000012_1_111 or (NZ_CABKNR010000011_1_697 and NZ_CABKNR010000011_1_698 and NZ_CABKNR010000011_1_699)

49. Magnesium transport via ABC system (MG2abc), EC 3.6.3.2
   ATP [cytosol] + H2O [cytosol] + Magnesium [extracellular space] => ADP [cytosol] + H+ [cytosol] + Magnesium [cytosol] + Phosphate [cytosol]
   Genes: NZ_CABKNR010000011_1_84

50. Magnesium transport in/out via permease (no H+) (MGt5)
   Magnesium [extracellular space] => Magnesium [cytosol]
   Genes: NZ_CABKNR010000011_1_848 or NZ_CABKNR010000011_1_894

51. Manganese transport via ABC system (MNabc), EC 3.6.3.35
   ATP [cytosol] + H2O [cytosol] + Mn2+ [extracellular space] => ADP [cytosol] + H+ [cytosol] + Mn2+ [cytosol] + Phosphate [cytosol]
   Genes: NZ_CABKNR010000016_1_205

52. Mannitol transport via PEP:Pyr PTS (MNLpts)
   Phosphoenolpyruvate [cytosol] + D-Mannitol [extracellular space] => D-Mannitol 1-phosphate [cytosol] + Pyruvate [cytosol]
   Genes: (NZ_CABKNR010000011_1_953 and NZ_CABKNR010000016_1_284) or (NZ_CABKNR010000016_1_284 and NZ_CABKNR010000016_1_285)

53. Molybdate transport via ABC system (MOBDabc), EC 3.6.3.29
   ATP [cytosol] + H2O [cytosol] + Molybdate [extracellular space] => ADP [cytosol] + H+ [cytosol] + Molybdate [cytosol] + Phosphate [cytosol]
   Genes: NZ_CABKNR010000011_1_229 or NZ_CABKNR010000015_1_60 or NZ_CABKNR010000016_1_191

54. Methanesulfonate transport via ABC system (MSO3abc)
   ATP [cytosol] + H2O [cytosol] + Methanesulfonate [extracellular space] => ADP [cytosol] + H+ [cytosol] + Methanesulfonate [cytosol] + Phosphate [cytosol]
   Genes: NZ_CABKNR010000013_1_163

55. Sodium proton antiporter (H:NA is 2) (NAt3_2)
   Sodium [cytosol] + 2 H+ [extracellular space] => 2 H+ [cytosol] + Sodium [extracellular space]
   Genes: NZ_CABKNR010000016_1_365

56. Nickel transport via ABC system (NIabc), EC 3.6.3.24
   ATP [cytosol] + H2O [cytosol] + Nickel [extracellular space] => ADP [cytosol] + H+ [cytosol] + Nickel [cytosol] + Phosphate [cytosol]
   Genes: NZ_CABKNR010000011_1_1065

57. Nitrate transport in via proton symport (NO3t3)
   Nitrate [cytosol] + H+ [extracellular space] => H+ [cytosol] + Nitrate [extracellular space]

58. O-antigen unit (O5) translocase (OAO5t3pp)
   H+ [periplasm] + Undecaprenyl diphosphate galactose-rhamnose-mannose-abequose-acetyl [cytosol] => H+ [cytosol] + Undecaprenyl diphosphate galactose-rhamnose-mannose-abequose-acetyl [periplasm]

59. O-antigen unit (O5) translocase (OAO5t3ex)
   Undecaprenyl diphosphate galactose-rhamnose-mannose-abequose-acetyl [periplasm] => Undecaprenyl diphosphate galactose-rhamnose-mannose-abequose-acetyl [extracellular space]

60. Octadecanoate transport via proton symport (OCDCAt2pp)
   H+ [periplasm] + Octadecanoate (n-C18:0) [periplasm] => H+ [cytosol] + Octadecanoate (n-C18:0) [cytosol]

61. Octadecenoate transport via proton symport (OCDCEAt2pp)
   H+ [periplasm] + Octadecenoate (n-C18:1) [periplasm] => H+ [cytosol] + Octadecenoate (n-C18:1) [cytosol]

62. Pdima translocase (PDIMAT)
   Phthiocerol dimycocerosate A (Mtb) [cytosol] => Phthiocerol dimycocerosate A (Mtb) [extracellular space]

63. Phosphate transport via ABC system (PIabc), EC 3.6.3.27
   ATP [cytosol] + H2O [cytosol] + Phosphate [extracellular space] => ADP [cytosol] + H+ [cytosol] + 2 Phosphate [cytosol]
   Genes: NZ_CABKNR010000011_1_976 or (NZ_CABKNR010000011_1_977 and NZ_CABKNR010000011_1_979) or (NZ_CABKNR010000011_1_976 and NZ_CABKNR010000011_1_978 and NZ_CABKNR010000011_1_979) or (NZ_CABKNR010000011_1_976 and NZ_CABKNR010000011_1_977 and NZ_CABKNR010000011_1_978 and NZ_CABKNR010000011_1_979)

64. Phosphate transport in/out via three Na+ symporter (PIt7)
   3 Sodium [extracellular space] + Phosphate [extracellular space] => 3 Sodium [cytosol] + Phosphate [cytosol]
   Genes: NZ_CABKNR010000011_1_974

65. L-proline transport via ABC system (PROabc)
   ATP [cytosol] + H2O [cytosol] + L-Proline [extracellular space] => ADP [cytosol] + H+ [cytosol] + Phosphate [cytosol] + L-Proline [cytosol]
   Genes: NZ_CABKNR010000015_1_60

66. Putrescine transport via ABC system (PTRCabc), EC 3.6.3.31
   ATP [cytosol] + H2O [cytosol] + Putrescine [extracellular space] => ADP [cytosol] + H+ [cytosol] + Phosphate [cytosol] + Putrescine [cytosol]
   Genes: NZ_CABKNR010000012_1_51 or NZ_CABKNR010000015_1_100 or NZ_CABKNR010000015_1_60 or NZ_CABKNR010000016_1_182 or (NZ_CABKNR010000014_1_112 and NZ_CABKNR010000015_1_60)

67. Agmatine/putrescine antiporter (periplasm) (AGMPTRCtpp)
   Putrescine [cytosol] + Agmatine [periplasm] <=> Agmatine [cytosol] + Putrescine [periplasm]
   Genes: NZ_CABKNR010000015_1_103

68. Ferredoxin:NAD oxidoreductase ( 2 protons traslocation) (RNF)
   3 H+ [cytosol] + Nicotinamide adenine dinucleotide [cytosol] + Ferredoxin (reduced form 4:2) [cytosol] => Nicotinamide adenine dinucleotide - reduced [cytosol] + 2 H+ [extracellular space] + Ferredoxin (oxidized form 4:2) [cytosol]
   Genes: NZ_CABKNR010000016_1_59 and NZ_CABKNR010000016_1_60 and NZ_CABKNR010000016_1_61 and NZ_CABKNR010000016_1_62 and NZ_CABKNR010000016_1_63 and NZ_CABKNR010000016_1_64

69. Salicin transport via PEP:Pyr PTS (SALCpts)
   Phosphoenolpyruvate [cytosol] + Salicin [extracellular space] => Pyruvate [cytosol] + Salicin 6-phosphate [cytosol]
   Genes: NZ_CABKNR010000011_1_953 and NZ_CABKNR010000016_1_284

70. Sulfate transport in via proton symport (SO4t2)
   H+ [extracellular space] + Sulfate [extracellular space] => H+ [cytosol] + Sulfate [cytosol]
   Genes: NZ_CABKNR010000011_1_165

71. Spermidine transport via ABC system (SPMDabc), EC 3.6.3.31
   ATP [cytosol] + H2O [cytosol] + Spermidine [extracellular space] => ADP [cytosol] + H+ [cytosol] + Phosphate [cytosol] + Spermidine [cytosol]
   Genes: NZ_CABKNR010000012_1_51 or NZ_CABKNR010000015_1_100 or NZ_CABKNR010000016_1_182 or (NZ_CABKNR010000014_1_112 and NZ_CABKNR010000015_1_60) or (NZ_CABKNR010000014_1_110 and NZ_CABKNR010000014_1_111 and NZ_CABKNR010000014_1_112 and NZ_CABKNR010000014_1_113)

72. Sulfur diffusion (St)
   Sulfur [extracellular space] <=> Sulfur [cytosol]
   Genes: none (spontaneous)

73. Sucrose transport via PEP:Pyr PTS (SUCpts)
   Phosphoenolpyruvate [cytosol] + Sucrose [extracellular space] => Pyruvate [cytosol] + Sucrose 6-phosphate [cytosol]
   Genes: (NZ_CABKNR010000011_1_953 and NZ_CABKNR010000016_1_284) or (NZ_CABKNR010000016_1_284 and NZ_CABKNR010000016_1_285)

74. Sucrose ABC transporter (periplasm) (SUCRabcpp_syn)
   ATP [cytosol] + H2O [cytosol] + Sucrose [periplasm] => ADP [cytosol] + H+ [cytosol] + Phosphate [cytosol] + Sucrose [cytosol]
   Genes: NZ_CABKNR010000015_1_88

75. Sulfate transport via ABC system (SULabc), EC 3.6.3.25
   ATP [cytosol] + H2O [cytosol] + Sulfate [extracellular space] => ADP [cytosol] + H+ [cytosol] + Phosphate [cytosol] + Sulfate [cytosol]
   Genes: NZ_CABKNR010000014_1_106 or NZ_CABKNR010000015_1_60

76. Taurine transport via ABC system (TAURabc), EC 3.6.3.36
   ATP [cytosol] + H2O [cytosol] + Taurine [extracellular space] => ADP [cytosol] + H+ [cytosol] + Phosphate [cytosol] + Taurine [cytosol]
   Genes: NZ_CABKNR010000013_1_163 or (NZ_CABKNR010000013_1_157 and NZ_CABKNR010000013_1_158 and NZ_CABKNR010000013_1_159)

77. Trehalose transport via PEP:Pyr PTS (TREpts), EC 2.7.1.69
   Phosphoenolpyruvate [cytosol] + Trehalose [extracellular space] => Pyruvate [cytosol] + Alpha,alpha'-Trehalose 6-phosphate [cytosol]
   Genes: (NZ_CABKNR010000011_1_953 and NZ_CABKNR010000016_1_284) or (NZ_CABKNR010000016_1_284 and NZ_CABKNR010000016_1_285)

78. Thiosulfate transport via ABC system (TSULabc), EC 3.6.3.25
   ATP [cytosol] + H2O [cytosol] + Thiosulfate [extracellular space] => ADP [cytosol] + H+ [cytosol] + Phosphate [cytosol] + Thiosulfate [cytosol]
   Genes: NZ_CABKNR010000014_1_106 or NZ_CABKNR010000015_1_60

79. L-valine transport via ABC system (VALabc)
   ATP [cytosol] + H2O [cytosol] + L-Valine [extracellular space] => ADP [cytosol] + H+ [cytosol] + Phosphate [cytosol] + L-Valine [cytosol]
   Genes: (NZ_CABKNR010000016_1_4 and NZ_CABKNR010000016_1_5) or (NZ_CABKNR010000016_1_3 and NZ_CABKNR010000016_1_4 and NZ_CABKNR010000016_1_5 and NZ_CABKNR010000016_1_6)

80. Xanthine transport in via proton symport (XANt2)
   H+ [extracellular space] + Xanthine [extracellular space] => H+ [cytosol] + Xanthine [cytosol]
   Genes: NZ_CABKNR010000016_1_246

81. D-xylose transport via ABC system (XYLabc)
   ATP [cytosol] + H2O [cytosol] + D-Xylose [extracellular space] => ADP [cytosol] + H+ [cytosol] + Phosphate [cytosol] + D-Xylose [cytosol]
   Genes: NZ_CABKNR010000011_1_863

82. Zinc transport via ABC system (ZNabc), EC 3.6.3.5
   ATP [cytosol] + H2O [cytosol] + Zinc [extracellular space] => ADP [cytosol] + H+ [cytosol] + Phosphate [cytosol] + Zinc [cytosol]
   Genes: NZ_CABKNR010000016_1_205 or NZ_CABKNR010000016_1_335

83. Acetoin transport via ABC system (ACTNabc)
   ATP [cytosol] + H2O [cytosol] + R Acetoin [extracellular space] => ADP [cytosol] + H+ [cytosol] + Phosphate [cytosol] + R Acetoin [cytosol]
   Genes: NZ_CABKNR010000011_1_1064 and NZ_CABKNR010000013_1_198 and NZ_CABKNR010000016_1_333

84. Acetoin efflux  via ABC system (ACTNabc1)
   ATP [cytosol] + H2O [cytosol] + R Acetoin [cytosol] => ADP [cytosol] + H+ [cytosol] + Phosphate [cytosol] + R Acetoin [extracellular space]
   Genes: NZ_CABKNR010000011_1_1064 and NZ_CABKNR010000013_1_198 and NZ_CABKNR010000016_1_333

85. D-ribose transport via ABC system (RIBabc), EC 3.6.3.17
   ATP [cytosol] + H2O [cytosol] + D-Ribose [extracellular space] => ADP [cytosol] + H+ [cytosol] + Phosphate [cytosol] + D-Ribose [cytosol]
   Genes: NZ_CABKNR010000011_1_862 or NZ_CABKNR010000011_1_863 or NZ_CABKNR010000015_1_57 or NZ_CABKNR010000015_1_91 or (NZ_CABKNR010000011_1_862 and NZ_CABKNR010000011_1_863)

86. D ribose transport out via ABC system (RIBabc1)
   ATP [cytosol] + H2O [cytosol] + D-Ribose [cytosol] => ADP [cytosol] + H+ [cytosol] + Phosphate [cytosol] + D-Ribose [extracellular space]
   Genes: NZ_CABKNR010000011_1_862 and NZ_CABKNR010000011_1_863

Genes: NZ_CABKNR010000011_1_953, NZ_CABKNR010000016_1_284, NZ_CABKNR010000016_1_285, NZ_CABKNR010000011_1_1064, NZ_CABKNR010000013_1_198, NZ_CABKNR010000016_1_333, NZ_CABKNR010000015_1_103, NZ_CABKNR010000016_1_4, NZ_CABKNR010000016_1_5, NZ_CABKNR010000016_1_3, NZ_CABKNR010000016_1_6, NZ_CABKNR010000015_1_87, NZ_CABKNR010000015_1_92, NZ_CABKNR010000011_1_815, NZ_CABKNR010000016_1_296, NZ_CABKNR010000013_1_199, NZ_CABKNR010000013_1_35, NZ_CABKNR010000015_1_100, NZ_CABKNR010000015_1_60, NZ_CABKNR010000015_1_224, NZ_CABKNR010000012_1_71, NZ_CABKNR010000012_1_72, NZ_CABKNR010000012_1_73, NZ_CABKNR010000011_1_827, NZ_CABKNR010000011_1_598, NZ_CABKNR010000014_1_39, NZ_CABKNR010000011_1_411, NZ_CABKNR010000011_1_229, NZ_CABKNR010000016_1_153, NZ_CABKNR010000016_1_286, NZ_CABKNR010000011_1_863, NZ_CABKNR010000011_1_461, NZ_CABKNR010000011_1_989, NZ_CABKNR010000011_1_987, NZ_CABKNR010000012_1_112, NZ_CABKNR010000016_1_191, NZ_CABKNR010000012_1_111, NZ_CABKNR010000012_1_113, NZ_CABKNR010000011_1_988, NZ_CABKNR010000014_1_106, NZ_CABKNR010000011_1_1069, NZ_CABKNR010000016_1_197, NZ_CABKNR010000015_1_85, NZ_CABKNR010000015_1_86, NZ_CABKNR010000013_1_159, NZ_CABKNR010000015_1_88, NZ_CABKNR010000013_1_163, NZ_CABKNR010000011_1_297, NZ_CABKNR010000016_1_198, NZ_CABKNR010000015_1_93, NZ_CABKNR010000016_1_199, NZ_CABKNR010000011_1_697, NZ_CABKNR010000011_1_698, NZ_CABKNR010000011_1_699, NZ_CABKNR010000011_1_84, NZ_CABKNR010000011_1_848, NZ_CABKNR010000011_1_894, NZ_CABKNR010000016_1_205, NZ_CABKNR010000016_1_365, NZ_CABKNR010000011_1_1065, NZ_CABKNR010000011_1_976, NZ_CABKNR010000011_1_977, NZ_CABKNR010000011_1_979, NZ_CABKNR010000011_1_978, NZ_CABKNR010000011_1_974, NZ_CABKNR010000012_1_51, NZ_CABKNR010000016_1_182, NZ_CABKNR010000014_1_112, NZ_CABKNR010000011_1_862, NZ_CABKNR010000015_1_57, NZ_CABKNR010000015_1_91, NZ_CABKNR010000016_1_59, NZ_CABKNR010000016_1_60, NZ_CABKNR010000016_1_61, NZ_CABKNR010000016_1_62, NZ_CABKNR010000016_1_63, NZ_CABKNR010000016_1_64, NZ_CABKNR010000011_1_165, NZ_CABKNR010000014_1_110, NZ_CABKNR010000014_1_111, NZ_CABKNR010000014_1_113, NZ_CABKNR010000013_1_157, NZ_CABKNR010000013_1_158, NZ_CABKNR010000016_1_246, NZ_CABKNR010000016_1_335